One subsystem of Path2Models BMID000000142831, a genome-scale metabolic model of Providencia stuartii (strain MRSN 2154): 19 reactions and 17 genes.
The model assigns no subsystems; reactions are grouped by the KEGG pathway of their KEGG reaction, so a group may be only a fragment of its pathway. Arrows are two-way because the pipeline did not curate directions.

reaction | equation | compartment | EC | gene rule | PMID
L-Glutamate:ammonia ligase (ADP-forming) | H(+) + L-glutamine zwitterion + ADP + phosphate <=> NH4(+) + ATP + L-glutamate | intracellular | 6.3.1.2 | S70_09120 or S70_06090 | -
L-Glutamate:NADP+ oxidoreductase (transaminating) | H(+) + 2-oxoglutarate + L-glutamine zwitterion + NADPH <=> NADP(+) + 2 L-glutamate | intracellular | 1.4.1.13 | S70_14170 or S70_14175 or S70_09995 or S70_17215 | -
L-glutamate:NAD+ oxidoreductase (transaminating) | H(+) + NADH(2-) + 2-oxoglutarate + L-glutamine zwitterion <=> NAD(+) + 2 L-glutamate | intracellular | 1.4.1.14 | S70_14170 or S70_14175 or S70_09995 or S70_17215 | -
L-Glutamate:NADP+ oxidoreductase (deaminating) | H2O + NADP(+) + L-glutamate <=> H(+) + NH4(+) + 2-oxoglutarate + NADPH | intracellular | 1.4.1.13, 1.4.1.2, 1.4.1.3, 1.4.1.4 | S70_09995 or S70_14170 or S70_14175 or S70_17215 | -
L-glutamate:NAD+ oxidoreductase (deaminating) | H2O + NAD(+) + L-glutamate <=> H(+) + NADH(2-) + NH4(+) + 2-oxoglutarate | intracellular | 1.4.1.2, 1.4.1.3, 1.4.1.4 | S70_09995 or S70_14170 or S70_14175 or S70_17215 | -
nitrite:NAD+ oxidoreductase | H(+) + NADH(2-) + nitrate <=> nitrite + H2O + NAD(+) | intracellular | 1.17.3.2, 1.7.1.1, 1.7.1.2 | S70_04300 or S70_04315 or S70_07635 or S70_07640 or S70_07645 or S70_07650 | -
NIRBD-RXN.c | 5 H(+) + 3 NADH(2-) + nitrite <=> NH4(+) + 2 H2O + 3 NAD(+) | intracellular | 1.6.6.-, 1.7.1.4 | S70_04330 | -
ammonia:ferricytochrome-c oxidoreductase | 6 H(+) + nitrite + 6 ferrocytochrome c <=> NH4(+) + 2 H2O + 6 ferricytochrome c | intracellular | 1.7.2.2 | S70_04330 | -
Reduced flavodoxin:dinitrogen oxidoreductase (ATP-hydrolysing) | H2O + ATP + 6 a reduced flavodoxin + dinitrogen <=> 2 NH4(+) + 6 an oxidized flavodoxin + ADP + phosphate | intracellular | 1.19.6.1 | S70_16635 | -
Carbon-dioxide:ammonia ligase (ADP-forming,carbamate-phosphorylating) | 3 H(+) + carbamoyl phosphate(2-) + 2 ADP + phosphate <=> CO(2) + NH4(+) + H2O + 2 ATP | intracellular | 6.3.4.16 | S70_09685 | -
carbonate hydro-lyase (carbon-dioxide-forming) | H(+) + bicarbonate <=> CO(2) + H2O | intracellular | 1.6.5.4, 4.2.1.1 | S70_05205 | -
reduced ferredoxin:dinitrogen oxidoreductase (ATP-hydrolysing) | 8 H(+) + 8 reduced ferredoxin + 16 H2O + 16 ATP + dinitrogen <=> 2 NH4(+) + 8 oxidized ferredoxin + 16 ADP + 16 phosphate + H2 | intracellular | 1.18.6.1 | S70_16635 | -
nitrite:ferredoxin oxidoreductase | nitrite + 2 oxidized ferredoxin + H2O <=> 2 reduced ferredoxin + nitrate | intracellular | 1.7.7.2 | S70_04300 or S70_04315 or S70_07635 or S70_07640 or S70_07645 or S70_07650 | -
Ammonia:ferredoxin oxidoreductase | 7 H(+) + nitrite + 6 reduced ferredoxin <=> NH4(+) + 6 oxidized ferredoxin + 2 H2O | intracellular | 1.7.7.1 | S70_04330 | -
Nitrite reductase (NAD(P)H) | 5 H(+) + nitrite + 3 NADPH <=> NH4(+) + 2 H2O + 3 NADP(+) | intracellular | 1.7.1.4 | S70_04330 | -
nitrite:NADP+ oxidoreductase | H(+) + nitrate + NADPH <=> nitrite + H2O + NADP(+) | intracellular | 1.7.1.1, 1.7.1.2, 1.7.1.3 | S70_04300 or S70_04315 or S70_07635 or S70_07640 or S70_07645 or S70_07650 | -
nitrite:acceptor oxidoreductase | nitrite + H2O + an oxidized electron acceptor <=> nitrate + AH2 | intracellular | 1.7.99.4 | S70_04300 or S70_04315 or S70_07635 or S70_07640 or S70_07645 or S70_07650 | -
ethylnitronate:oxygen 2-oxidoreductase (nitrite-forming) | H(+) + nitrite + H2O + flavin mononucleotide + acetaldehyde <=> FMNH2 + nitroethane + dioxygen | intracellular | 1.13.12.16 | S70_08915 | -
ATP:carbamate phosphotransferase | ATP + carbamate <=> carbamoyl phosphate(2-) + ADP | intracellular | 2.7.2.2, 6.3.4.16 | S70_09685 | -

Genes: S70_14170, S70_14175, S70_09995, S70_17215, S70_09120, S70_06090, S70_04300, S70_04315, S70_07635, S70_07640, S70_07645, S70_07650, S70_08915, S70_04330, S70_05205, S70_09685, S70_16635

Subsystem: Nitrogen metabolism